A KEGG organism pathway
Organism: Photorhabdus laumondii subsp. laumondii DSPV002N (Prokaryotes > Bacteria > Enterobacteria > Photorhabdus)
Derived from the reference map by orthology, which does not show that the pathway is active here.
Only part of this genome's gene assignments is listed here.

Genes:
- A4R40_01910: peptidylprolyl isomerase [K03767; EC 5.2.1.8]

This pathway is Viral life cycle - HIV-1 - Photorhabdus laumondii subsp. laumondii DSPV002N.
KEGG pathway plum03250
Class: Genetic Information Processing > Information processing in viruses
